AGORA2 Staphylococcus aureus subsp aureus A017934 97: Exchange/demand reaction
Organism: Staphylococcus aureus subsp aureus A017934 97
178 reactions and 110 genes.

- ATP + H2O -> ADP + H+ + phosphate in the cytosol. Demand for ATP, Cytosolic, no gene assigned.
- -> DNA replication in the cytosol. DNA replication, encoded by SHAG_RS12600 and SHAG_RS12605 and SHAG_RS18710 and SHAG_RS11300 and SHAG_RS09065 and SHAG_RS18225 and SHAG_RS09150 and unknown gene and SHAG_RS10770 and SHAG_RS16645 and SHAG_RS16640 and SHAG_RS05605 and SHAG_RS11390 and SHAG_RS10430 and SHAG_RS16620 and SHAG_RS09760 and SHAG_RS16625 and SHAG_RS09765 and unknown gene and SHAG_RS10425 and SHAG_RS10890 and SHAG_RS10330 and SHAG_RS08960.
- -> Protein biosynthesis in the cytosol. Protein biosynthesis, encoded by SHAG_RS14290 and SHAG_RS14335 and SHAG_RS11155 and SHAG_RS14320 and SHAG_RS05740 and SHAG_RS14360 and SHAG_RS18230 and (SHAG_RS14305 or SHAG_RS09680) and SHAG_RS11295 and SHAG_RS14355 and SHAG_RS14195 and SHAG_RS08545 and SHAG_RS09100 and SHAG_RS14350 and SHAG_RS13735 and SHAG_RS16660 and SHAG_RS14295 and SHAG_RS09265 and SHAG_RS08870 and SHAG_RS14280 and unknown genes and SHAG_RS14345 and SHAG_RS14235 and SHAG_RS14370 and SHAG_RS14245 and SHAG_RS05945 and SHAG_RS09015 and SHAG_RS14315 and SHAG_RS14200 and SHAG_RS12575 and SHAG_RS16615 and SHAG_RS11165 and SHAG_RS11085 and SHAG_RS16690 and SHAG_RS14330 and SHAG_RS14255 and SHAG_RS14340 and SHAG_RS14365 and SHAG_RS14375 and SHAG_RS05900 and SHAG_RS14310 and SHAG_RS10240 and unknown gene and SHAG_RS05940 and SHAG_RS08975 and SHAG_RS12580 and SHAG_RS18220 and SHAG_RS05975 and SHAG_RS05950 and SHAG_RS14325 and SHAG_RS09085 and SHAG_RS11080 and SHAG_RS08600 and SHAG_RS05980 and SHAG_RS14250 and SHAG_RS14300 and SHAG_RS12585 and SHAG_RS11470 and SHAG_RS06275 and SHAG_RS10885 and SHAG_RS14285 and SHAG_RS07895 and SHAG_RS05640 and SHAG_RS11695 and SHAG_RS11030 and SHAG_RS11520 and SHAG_RS11205 and (SHAG_RS10715 or SHAG_RS09675 or SHAG_RS18745) and SHAG_RS10835 and SHAG_RS11275 and SHAG_RS08595 and SHAG_RS14275 and SHAG_RS09180 and (SHAG_RS05780 or SHAG_RS0104080) and SHAG_RS05890 and SHAG_RS11280.
- -> RNA transcription in the cytosol. RNA transcription, encoded by SHAG_RS05965 and SHAG_RS16720 and SHAG_RS05960 and SHAG_RS16610 and SHAG_RS10765 and SHAG_RS14240 and SHAG_RS09230 and unknown gene and SHAG_RS16715 and SHAG_RS10255 and SHAG_RS09095 and unknown gene and SHAG_RS09060.
Boundary reactions, cytosol, leaves the system: 4-Hydroxy-benzyl alcohol; 5-deoxyribose; 5-Methylthio-D-ribose; S-Adenosyl-4-methylthio-2-oxobutanoate; Hydroquinone; Sodium; Biotin; 5-Deoxyadenosine; teichuronic acid (GlcA + GalNac, 45 repeating unit).
Boundary reactions, cytosol, both ways: 4,5-dihydroxy-2,3-pentanedione; Produced biomass; Peptidoglycan polymer (n-1 subunits); Sulfur.
Boundary reactions, extracellular space, both ways: 2-Oxobutanoate; 5-Aminosalicylic Acid (Mesalamine); Acetate; N-Acetyl-5-Aminosalicylic Acid; Acetaldehyde; N-acetyl-D-glucosamine; N-Acetylisoniazid; N-acetylneuraminate; (R)-Acetoin; Adenine; Adenosine; Adenosylcobalamin; 2-Oxoglutarate; D-alanine; L-alanine; L-alanyl-L-aspartate; L-alanyl-L-glutamine; L-alanyl-L-glutamate; L-alanylglycine; L-alanyl-L-histidine; L-alanyl-L-leucine; L-alanyl-L-threonine; L-arabinose; Arbutin; L-arginine; Arsenobetaine; arsenite; arsenate; L-aspartate; Biotin; benzoate; Benzamide; calcium(2+); Cob(I)alamin; Cadmium; L-cysteinylglycine; Choline; Choline sulfate; Citrate; Chloride; Carbon dioxide; Co2+; L-Carnitine; crotonobetaine; Cu2+; L-cysteine; Cytidine; 2-deoxyadenosine; Deoxycytidine; Gemcitabine; 2,2-Difluorodeoxyuridine; Deoxyguanosine; Diacetyl; Deoxyinosine; 2-deoxy-D-ribose; Deoxyuridine; Ethanol; formaldehyde; Fe2+; Fe3+; Ferrichrome; Formate; D-Fructose; L-Fucose 1-phosphate; D-Glucose 6-phosphate; D-Galactose; galactitol; D-Glucosamine; gamma-butyrobetaine; D-glucose; D-gluconate; L-glutamine; L-glutamate; Glycine; Glycyl-L-asparagine; Glycyl-L-aspartate; glycine betaine; Glycerol; Glycerol 3-phosphate; Gly-Cys; Glycyl-L-glutamine; Glycyl-L-glutamate; Glycylleucine; Glycyl-L-methionine; Glycylphenylalanine; Glycylproline; Glycyl-L-tyrosine; proton; Water; Hydrogen sulfide; Hg2+; L-histidine; L-isoleucine; Inosine; Isoniazid; potassium; D-lactate; L-lactate; Lactose; L-leucine; L-lysine; L-malate; Maltose; Maltohexaose; maltotriose; D-Mannose; D-Mannose 6-phosphate; methanol; D-Methionine; L-methionine; L-methionyl-L-alanine; L-methionine-R-sulfoxide; L-Methionine Sulfoxide; magnesium; Mn2+; D-Mannitol; Menaquinone 7; Menaquinone 8; Nitrous oxide; Sodium; Nicotinate; Nicotinamide; Ammonium; nickel; Nitric oxide; Nitrite; Nitrate; O2; Ornithine; Lead; Protoheme; hydrogenphosphate; Pimelate; (R)-Pantothenate; Diphosphate; L-proline; Putrescine; R406; R788 (Fostamatinib); D-ribose; Riboflavin; Salicin; D-glucitol; D-serine; L-serine; Siroheme; sulfate; Spermidine; Succinate; Sucrose.
Boundary reactions, extracellular space, both ways: Thiamin; Thymidine; trimethylamine; Trimethylamine N-oxide; Trehalose; uracil; Urea; Uridine; L-valine; Xanthine; Zinc.

Genes: SHAG_RS12600, SHAG_RS12605, SHAG_RS18710, SHAG_RS11300, SHAG_RS09065, SHAG_RS18225, SHAG_RS09150, SHAG_RS10770, SHAG_RS16645, SHAG_RS16640, SHAG_RS05605, SHAG_RS11390, SHAG_RS10430, SHAG_RS16620, SHAG_RS09760, SHAG_RS16625, SHAG_RS09765, SHAG_RS10425, SHAG_RS10890, SHAG_RS10330, SHAG_RS08960, SHAG_RS14290, SHAG_RS14335, SHAG_RS11155, SHAG_RS14320, SHAG_RS05740, SHAG_RS14360, SHAG_RS18230, SHAG_RS14305, SHAG_RS09680, SHAG_RS11295, SHAG_RS14355, SHAG_RS14195, SHAG_RS08545, SHAG_RS09100, SHAG_RS14350, SHAG_RS13735, SHAG_RS16660, SHAG_RS14295, SHAG_RS09265, SHAG_RS08870, SHAG_RS14280, SHAG_RS14345, SHAG_RS14235, SHAG_RS14370, SHAG_RS14245, SHAG_RS05945, SHAG_RS09015, SHAG_RS14315, SHAG_RS14200, SHAG_RS12575, SHAG_RS16615, SHAG_RS11165, SHAG_RS11085, SHAG_RS16690, SHAG_RS14330, SHAG_RS14255, SHAG_RS14340, SHAG_RS14365, SHAG_RS14375, SHAG_RS05900, SHAG_RS14310, SHAG_RS10240, SHAG_RS05940, SHAG_RS08975, SHAG_RS12580, SHAG_RS18220, SHAG_RS05975, SHAG_RS05950, SHAG_RS14325, SHAG_RS09085, SHAG_RS11080, SHAG_RS08600, SHAG_RS05980, SHAG_RS14250, SHAG_RS14300, SHAG_RS12585, SHAG_RS11470, SHAG_RS06275, SHAG_RS10885, SHAG_RS14285, SHAG_RS07895, SHAG_RS05640, SHAG_RS11695, SHAG_RS11030, SHAG_RS11520, SHAG_RS11205, SHAG_RS10715, SHAG_RS09675, SHAG_RS18745, SHAG_RS10835, SHAG_RS11275, SHAG_RS08595, SHAG_RS14275, SHAG_RS09180, SHAG_RS05780, SHAG_RS0104080, SHAG_RS05890, SHAG_RS11280, SHAG_RS05965, SHAG_RS16720, SHAG_RS05960, SHAG_RS16610, SHAG_RS10765, SHAG_RS14240, SHAG_RS09230, SHAG_RS16715, SHAG_RS10255, SHAG_RS09095, SHAG_RS09060